model_modified (SysBioChalmers/EnzymeConstrained_humanModels): Chondroitin sulfate degradation
Organism: Homo sapiens
40 reactions and 14 genes.

1. HMR_7501
   chondroitin sulfate A (GalNAc4S-GlcA) proteoglycan + H2O => [protein]-L-serine + chondroitin sulfate A (GalNAc4S-GlcA), free chain  (lysosome)

2. HMR_7502, EC 3.1.6.12
   chondroitin sulfate A (GalNAc4S-GlcA), free chain + H2O => chondroitin sulfate A (GalNAc4S-GlcA), degradation product 1 + H+ + sulfate  (lysosome)
   Genes: ARSB

3. HMR_7504, EC 3.2.1.52
   chondroitin sulfate A (GalNAc4S-GlcA), degradation product 1 + H2O => chondroitin sulfate A (GalNAc4S-GlcA), degradation product 2 + N-acetylgalactosamine  (lysosome)
   Genes: HEXB or HEXD or HEXA

4. HMR_7505, EC 3.2.1.31
   chondroitin sulfate A (GalNAc4S-GlcA), degradation product 2 + H2O => chondroitin sulfate A (GalNAc4S-GlcA), degradation product 3 + glucuronate  (lysosome)
   Genes: GUSB

5. HMR_7506, EC 3.1.6.12
   chondroitin sulfate A (GalNAc4S-GlcA), degradation product 3 + H2O => chondroitin sulfate A (GalNAc4S-GlcA), degradation product 4 + H+ + sulfate  (lysosome)
   Genes: ARSB

6. HMR_7507, EC 3.2.1.35, 3.2.1.52
   chondroitin sulfate A (GalNAc4S-GlcA), degradation product 4 + H2O => chondroitin sulfate A (GalNAc4S-GlcA), degradation product 5 + N-acetylgalactosamine  (lysosome)
   Genes: HEXB or HYAL2 or HYAL1 or HEXD or HYAL3 or HEXA

7. HMR_7503, EC 3.2.1.35, 3.2.1.52
   chondroitin sulfate A (GalNAc4S-GlcA), free chain + 2 H2O => chondroitin sulfate A (GalNAc4S-GlcA), degradation product 2 + H+ + N-acetylgalactosamine + sulfate  (lysosome)
   Genes: HEXB or HYAL2 or HYAL1 or HEXD or HYAL3 or HEXA

8. HMR_7513
   chondroitin sulfate B - dermatan sulfate (IdoA2S-GalNAc4S) proteoglycan + H2O => [protein]-L-serine + chondroitin sulfate B - dermatan sulfate (IdoA2S-GalNAc4S), free chain  (lysosome)

9. HMR_7514, EC 3.1.6.12
   chondroitin sulfate B - dermatan sulfate (IdoA2S-GalNAc4S), free chain + H2O => chondroitin sulfate B - dermatan sulfate (IdoA2S-GalNAc4S), degradation product 1 + H+ + sulfate  (lysosome)
   Genes: ARSB

10. HMR_7516, EC 3.2.1.52
   chondroitin sulfate B - dermatan sulfate (IdoA2S-GalNAc4S), degradation product 1 + H2O => chondroitin sulfate B - dermatan sulfate (IdoA2S-GalNAc4S), degradation product 2 + N-acetylgalactosamine  (lysosome)
   Genes: HEXB or HEXD or HEXA

11. HMR_7517, EC 3.1.6.13
   chondroitin sulfate B - dermatan sulfate (IdoA2S-GalNAc4S), degradation product 2 + H2O => chondroitin sulfate B - dermatan sulfate (IdoA2S-GalNAc4S), degradation product 3 + H+ + sulfate  (lysosome)
   Genes: IDS

12. HMR_7518, EC 3.2.1.76
   chondroitin sulfate B - dermatan sulfate (IdoA2S-GalNAc4S), degradation product 3 + H2O => chondroitin sulfate A (GalNAc4S-GlcA), degradation product 3 + L-iduronic acid  (lysosome)
   Genes: IDUA

13. HMR_7515, EC 3.2.1.35, 3.2.1.52
   chondroitin sulfate B - dermatan sulfate (IdoA2S-GalNAc4S), free chain + 2 H2O => chondroitin sulfate B - dermatan sulfate (IdoA2S-GalNAc4S), degradation product 2 + H+ + N-acetylgalactosamine + sulfate  (lysosome)
   Genes: HEXB or HYAL2 or HYAL1 or HEXD or HYAL3 or HEXA

14. HMR_7525
   chondroitin sulfate C (GalNAc6S-GlcA) proteoglycan + H2O => [protein]-L-serine + chondroitin sulfate C (GalNAc6S-GlcA), free chain  (lysosome)

15. HMR_7526, EC 3.1.6.4, 3.2.1.18, 3.2.1.23, 3.4.16.5
   chondroitin sulfate C (GalNAc6S-GlcA), free chain + H2O => chondroitin sulfate C (GalNAc6S-GlcA), degradation product 1 + H+ + sulfate  (lysosome)
   Genes: CTSA and GALNS and GLB1 and NEU1

16. HMR_7528, EC 3.2.1.52
   chondroitin sulfate C (GalNAc6S-GlcA), degradation product 1 + H2O => chondroitin sulfate C (GalNAc6S-GlcA), degradation product 2 + N-acetylgalactosamine  (lysosome)
   Genes: HEXB or HEXD or HEXA

17. HMR_7529, EC 3.2.1.31
   chondroitin sulfate C (GalNAc6S-GlcA), degradation product 2 + H2O => chondroitin sulfate C (GalNAc6S-GlcA), degradation product 3 + glucuronate  (lysosome)
   Genes: GUSB

18. HMR_7530, EC 3.1.6.4, 3.2.1.18, 3.2.1.23, 3.4.16.5
   chondroitin sulfate C (GalNAc6S-GlcA), degradation product 3 + H2O => chondroitin sulfate C (GalNAc6S-GlcA), degradation product 4 + H+ + sulfate  (lysosome)
   Genes: CTSA and GALNS and GLB1 and NEU1

19. HMR_7532, EC 3.2.1.52
   chondroitin sulfate C (GalNAc6S-GlcA), degradation product 4 + H2O => chondroitin sulfate C (GalNAc6S-GlcA), degradation product 5 + N-acetylgalactosamine  (lysosome)
   Genes: HEXB or HEXD or HEXA

20. HMR_7531, EC 3.2.1.52
   chondroitin sulfate C (GalNAc6S-GlcA), degradation product 3 + 2 H2O => chondroitin sulfate C (GalNAc6S-GlcA), degradation product 5 + H+ + N-acetylgalactosamine + sulfate  (lysosome)
   Genes: HEXB or HEXD or HEXA

21. HMR_7527, EC 3.2.1.52
   chondroitin sulfate C (GalNAc6S-GlcA), free chain + 2 H2O => chondroitin sulfate C (GalNAc6S-GlcA), degradation product 2 + H+ + N-acetylgalactosamine + sulfate  (lysosome)
   Genes: HEXB or HEXD or HEXA

22. HMR_7541
   chondroitin sulfate D (GlcNAc6S-GlcA2S) proteoglycan + H2O => [protein]-L-serine + chondroitin sulfate D (GlcNAc6S-GlcA2S), free chain  (lysosome)

23. HMR_7542, EC 3.1.6.4, 3.2.1.18, 3.2.1.23, 3.4.16.5
   chondroitin sulfate D (GlcNAc6S-GlcA2S), free chain + H2O => chondroitin sulfate D (GlcNAc6S-GlcA2S), degradation product 1 + H+ + sulfate  (lysosome)
   Genes: CTSA and GALNS and GLB1 and NEU1

24. HMR_7544, EC 3.2.1.52
   chondroitin sulfate D (GlcNAc6S-GlcA2S), degradation product 1 + H2O => chondroitin sulfate D (GlcNAc6S-GlcA2S), degradation product 2 + N-acetylgalactosamine  (lysosome)
   Genes: HEXB or HEXD or HEXA

25. HMR_7545
   chondroitin sulfate D (GlcNAc6S-GlcA2S), degradation product 2 + H2O => chondroitin sulfate D (GlcNAc6S-GlcA2S), degradation product 3 + H+ + sulfate  (lysosome)

26. HMR_7546, EC 3.2.1.31
   chondroitin sulfate D (GlcNAc6S-GlcA2S), degradation product 3 + H2O => chondroitin sulfate D (GlcNAc6S-GlcA2S), degradation product 4 + glucuronate  (lysosome)
   Genes: GUSB

27. HMR_7547, EC 3.1.6.4, 3.2.1.18, 3.2.1.23, 3.4.16.5
   chondroitin sulfate D (GlcNAc6S-GlcA2S), degradation product 4 + H2O => chondroitin sulfate D (GlcNAc6S-GlcA2S), degradation product 5 + H+ + sulfate  (lysosome)
   Genes: CTSA and GALNS and GLB1 and NEU1

28. HMR_7549, EC 3.2.1.52
   chondroitin sulfate D (GlcNAc6S-GlcA2S), degradation product 5 + H2O => chondroitin sulfate D (GlcNAc6S-GlcA2S), degradation product 6 + N-acetylgalactosamine  (lysosome)
   Genes: HEXB or HEXD or HEXA

29. HMR_7548, EC 3.2.1.52
   chondroitin sulfate D (GlcNAc6S-GlcA2S), degradation product 4 + 2 H2O => chondroitin sulfate D (GlcNAc6S-GlcA2S), degradation product 6 + H+ + N-acetylgalactosamine + sulfate  (lysosome)
   Genes: HEXB or HEXD or HEXA

30. HMR_7543, EC 3.2.1.52
   chondroitin sulfate D (GlcNAc6S-GlcA2S), free chain + 2 H2O => chondroitin sulfate D (GlcNAc6S-GlcA2S), degradation product 2 + H+ + N-acetylgalactosamine + sulfate  (lysosome)
   Genes: HEXB or HEXD or HEXA

31. HMR_7557
   chondroitin sulfate E (GalNAc4,6diS-GlcA) proteoglycan + H2O => [protein]-L-serine + chondroitin sulfate E (GalNAc4,6diS-GlcA), free chain  (lysosome)

32. HMR_7558, EC 3.1.6.12
   chondroitin sulfate E (GalNAc4,6diS-GlcA), free chain + H2O => chondroitin sulfate E (GalNAc4,6diS-GlcA), degradation product 1 + H+ + sulfate  (lysosome)
   Genes: ARSB

33. HMR_7560, EC 3.1.6.4, 3.2.1.18, 3.2.1.23, 3.4.16.5
   chondroitin sulfate E (GalNAc4,6diS-GlcA), degradation product 1 + H2O => chondroitin sulfate E (GalNAc4,6diS-GlcA), degradation product 2 + H+ + sulfate  (lysosome)
   Genes: CTSA and GALNS and GLB1 and NEU1

34. HMR_7561, EC 3.2.1.52
   chondroitin sulfate E (GalNAc4,6diS-GlcA), degradation product 2 + H2O => chondroitin sulfate E (GalNAc4,6diS-GlcA), degradation product 3 + N-acetylgalactosamine  (lysosome)
   Genes: HEXB or HEXD or HEXA

35. HMR_7562, EC 3.2.1.31
   chondroitin sulfate E (GalNAc4,6diS-GlcA), degradation product 3 + H2O => chondroitin sulfate E (GalNAc4,6diS-GlcA), degradation product 4 + glucuronate  (lysosome)
   Genes: GUSB

36. HMR_7563, EC 3.2.1.52
   chondroitin sulfate E (GalNAc4,6diS-GlcA), degradation product 4 + 3 H2O => chondroitin sulfate E (GalNAc4,6diS-GlcA), degradation product 7 + 2 H+ + N-acetylgalactosamine + 2 sulfate  (lysosome)
   Genes: HEXB or HEXD or HEXA

37. HMR_7564, EC 3.1.6.12
   chondroitin sulfate E (GalNAc4,6diS-GlcA), degradation product 4 + H2O => chondroitin sulfate E (GalNAc4,6diS-GlcA), degradation product 5 + H+ + sulfate  (lysosome)
   Genes: ARSB

38. HMR_7565, EC 3.4.16.5, 3.2.1.35, 3.1.6.4, 3.2.1.23
   chondroitin sulfate E (GalNAc4,6diS-GlcA), degradation product 5 + H2O => chondroitin sulfate E (GalNAc4,6diS-GlcA), degradation product 6 + H+ + sulfate  (lysosome)
   Genes: CTSA or HYAL2 or HYAL1 or GALNS or GLB1 or HYAL3

39. HMR_7566, EC 3.2.1.52
   chondroitin sulfate E (GalNAc4,6diS-GlcA), degradation product 6 + H2O => chondroitin sulfate E (GalNAc4,6diS-GlcA), degradation product 7 + N-acetylgalactosamine  (lysosome)
   Genes: HEXB or HEXD or HEXA

40. HMR_7559, EC 3.2.1.35, 3.2.1.52
   chondroitin sulfate E (GalNAc4,6diS-GlcA), free chain + 3 H2O => chondroitin sulfate E (GalNAc4,6diS-GlcA), degradation product 3 + 2 H+ + N-acetylgalactosamine + 2 sulfate  (lysosome)
   Genes: HEXB or HYAL2 or HYAL1 or HEXD or HYAL3 or HEXA